# Cardiolipin Biosynthesis CL(i-12:0/19:0/i-21:0/24:0) (SMP0245527)

Organism: Homo sapiens
Category: Metabolite Pathway / Metabolic

## Summary
Cardiolipin (CL) is an important component of the inner mitochondrial membrane where it constitutes about 20% of the total lipid composition. It is essential for the optimal function of numerous enzymes that are involved in mitochondrial energy metabolism (Wikipedia). Cardiolipin biosynthesis occurs mainly in the mitochondria, but there also exists an alternative synthesis route for CDP-diacylglycerol that takes place in the endoplasmic reticulum. This second route may supplement this pathway. All membrane-localized enzymes are coloured dark green in the image. First, dihydroxyacetone phosphate (or glycerone phosphate) from glycolysis is used by the cytosolic enzyme glycerol-3-phosphate dehydrogenase [NAD(+)] to synthesize sn-glycerol 3-phosphate. Second, the mitochondrial outer membrane enzyme glycerol-3-phosphate acyltransferase esterifies an acyl-group to the sn-1 position of sn-glycerol 3-phosphate to form 1-acyl-sn-glycerol 3-phosphate (lysophosphatidic acid or LPA). Third, the enzyme 1-acyl-sn-glycerol-3-phosphate acyltransferase converts LPA into phosphatidic acid (PA or 1,2-diacyl-sn-glycerol 3-phosphate) by esterifying an acyl-group to the sn-2 position of the glycerol backbone. PA is then transferred to the inner mitochondrial membrane to continue cardiolipin synthesis. Fourth, magnesium-dependent phosphatidate cytidylyltransferase catalyzes the conversion of PA into CDP-diacylglycerol. Fifth, CDP-diacylglycerol--glycerol-3-phosphate 3-phosphatidyltransferase synthesizes phosphatidylglycerophosphate (PGP). Sixth, phosphatidylglycerophosphatase and protein-tyrosine phosphatase dephosphorylates PGP to form phosphatidylglycerol (PG). Last, cardiolipin synthase catalyzes the synthesis of cardiolipin by transferring a phosphatidyl group from a second CDP-diacylglycerol to PG. It requires a divalent metal cation cofactor.

## Proteins
Glycerol-3-phosphate dehydrogenase [NAD(+)], cytoplasmic (GPD1, P21695); 1-Acyl-sn-glycerol-3-phosphate acyltransferase epsilon (AGPAT5, Q9NUQ2); Phosphatidate cytidylyltransferase 2 (CDS2, O95674); CDP-diacylglycerol--glycerol-3-phosphate 3-phosphatidyltransferase, mitochondrial (PGS1, Q32NB8); Phosphatidylglycerophosphatase and protein-tyrosine phosphatase 1 (PTPMT1, Q8WUK0); Cardiolipin synthase (CRLS1, Q9UJA2); Glycerol-3-phosphate acyltransferase

## Genes in the diagram
GPAM

## Metabolites
Coenzyme A; Cytidine monophosphate; Cytidine triphosphate; Dihydroxyacetone phosphate; Glycerol 3-phosphate; Hydrogen Ion; Isododecanoyl-CoA; LysoPA(i-12:0/0:0); NAD; NADH; Nonadecanoyl-CoA; PG(16:0/16:0); Phosphate; Pyrophosphate; Water

## Reactions among these elements
1. Dihydroxyacetone phosphate + NADH => Glycerol 3-phosphate + NAD; catalyst: Glycerol-3-phosphate dehydrogenase [NAD(+)], cytoplasmic (GPD1)
2. Isododecanoyl-CoA + Glycerol 3-phosphate => Coenzyme A + LysoPA(i-12:0/0:0); catalyst: Glycerol-3-phosphate acyltransferase (GPAM)

## References
PMID 16678169, PMID 21173190, PMID 22409430, PMID 18238778, PMID 16460752, PMID 24549054, PMID 7772607, PMID 14702039, PMID 17974005